L-arabinose degradation I in an organism or community that the file does not name
Subsystem of bin_023 (David-Lee86/min-com-choc), a genome-scale metabolic model of an organism or community that the file does not name. It holds 4 reactions and 8 genes.

- β-L-arabinopyranose => L-ribulose in the cytosol. L-Arabinose ketol-isomerase, encoded by (bin_023_contig20_6363_6611_-) or (bin_023_contig20_5872_6300_-) or (bin_023_contig20_6631_6930_-).
- L-ribulose + ATP => H+ + L-ribulose 5-phosphate + ADP in the cytosol. ATP:L-ribulose 5-phosphotransferase, encoded by (bin_023_contig20_7299_7574_-) or (bin_023_contig20_7785_8126_-).
- L-ribulose 5-phosphate <=> D-xylulose 5-phosphate in the cytosol. L-ribulose-5-phosphate 4-epimerase, encoded by (bin_023_contig57_15427_15654_-) or (bin_023_contig81_20605_21297_-) or (bin_023_contig57_15131_15415_-).
- L-Arabinofuranose <=> L-Arabinose in the cytosol. RXN-14809, no gene assigned.